# Biosynthesis of nucleotide sugars - Pogoniulus pusillus (red-fronted tinkerbird)
KEGG pathway ppus01250
Organism: Pogoniulus pusillus (red-fronted tinkerbird) (Eukaryotes > Animals > Birds > other Telluraves)
Derived from the reference map by orthology, which does not show that the pathway is active here.
Only part of this genome's gene assignments is listed here.
Class: Pathway map

## CMP-Neu5Ac/Neu5Gc biosynthesis, animals, UDP-GlcNAc => CMP-Neu5Ac => CMP-Neu5Gc (module M00955, complete in this genome)
1) UDP-N-acetyl-alpha-D-glucosamine => N-Acetyl-D-mannosamine. UDP-N-acetyl-alpha-D-glucosamine + H2O <=> N-Acetyl-D-mannosamine + UDP (R00414, EC 3.2.1.183). Catalysed by bifunctional UDP-N-acetylglucosamine 2-epimerase / N-acetylmannosamine kinase: GNE (135192929).
2) N-Acetyl-D-mannosamine => N-Acetyl-D-mannosamine 6-phosphate. ATP + N-Acetyl-D-mannosamine <=> ADP + N-Acetyl-D-mannosamine 6-phosphate (R02705, EC 2.7.1.60). Catalysed by bifunctional UDP-N-acetylglucosamine 2-epimerase / N-acetylmannosamine kinase: GNE.
3) N-Acetyl-D-mannosamine 6-phosphate => N-Acetylneuraminate 9-phosphate. N-Acetylneuraminate 9-phosphate + Orthophosphate <=> N-Acetyl-D-mannosamine 6-phosphate + Phosphoenolpyruvate + H2O (R04435, EC 2.5.1.56, 2.5.1.57). Catalysed by sialic acid synthase: NANS (135173207).
4) N-Acetylneuraminate 9-phosphate => N-Acetylneuraminate. N-Acetylneuraminate 9-phosphate + H2O <=> N-Acetylneuraminate + Orthophosphate (R01805, EC 3.1.3.29). Catalysed by N-acylneuraminate-9-phosphatase: NANP (135183575).
5) N-Acetylneuraminate <=> CMP-N-acetylneuraminate. CTP + N-Acetylneuraminate <=> Diphosphate + CMP-N-acetylneuraminate (R01117, EC 2.7.7.43). Catalysed by N-acylneuraminate/3-deoxy-D-glycero-D-galacto-nononate cytidylyltransferase: CMAS (135182123).
6) CMP-N-acetylneuraminate <=> CMP-N-glycoloylneuraminate. Reaction R01115.

## UDP-GlcNAc biosynthesis, eukaryotes, Fru-6P => UDP-GlcNAc (module M00892, complete in this genome)
1) D-Fructose 6-phosphate => D-Glucosamine 6-phosphate. L-Glutamine + D-Fructose 6-phosphate <=> L-Glutamate + D-Glucosamine 6-phosphate (R00768, EC 2.6.1.16). Catalysed by glutamine---fructose-6-phosphate transaminase (isomerizing): GFPT2 (135185396), GFPT1 (135192456).
2) D-Glucosamine 6-phosphate => N-Acetyl-D-glucosamine 6-phosphate. Acetyl-CoA + D-Glucosamine 6-phosphate <=> CoA + N-Acetyl-D-glucosamine 6-phosphate (R02058, EC 2.3.1.4). Catalysed by glucosamine-phosphate N-acetyltransferase: GNPNAT1 (135175345).
3) N-Acetyl-D-glucosamine 6-phosphate <=> N-Acetyl-alpha-D-glucosamine 1-phosphate (R08193, EC 5.4.2.3). Catalysed by phosphoacetylglucosamine mutase: PGM3 (135189177).
4) N-Acetyl-alpha-D-glucosamine 1-phosphate => UDP-N-acetyl-alpha-D-glucosamine. UTP + N-Acetyl-alpha-D-glucosamine 1-phosphate <=> Diphosphate + UDP-N-acetyl-alpha-D-glucosamine (R00416, EC 2.7.7.23). Catalysed by UDP-N-acetylglucosamine/UDP-N-acetylgalactosamine diphosphorylase: UAP1 (135177350).

## UDP-Glc biosynthesis, Glc => UDP-Glc (module M00549, complete in this genome)
1) alpha-D-Glucose => alpha-D-Glucose 6-phosphate. ATP + alpha-D-Glucose <=> ADP + alpha-D-Glucose 6-phosphate (R01786, EC 2.7.1.1, 2.7.1.2). Catalysed by hexokinase: HK1 (135176227); glucokinase: GCK (135174067).
2) alpha-D-Glucose 6-phosphate => D-Glucose 1-phosphate. D-Glucose 1-phosphate <=> alpha-D-Glucose 6-phosphate (R00959, EC 5.4.2.2). Catalysed by phosphoglucomutase: PGM1 (135177284); phosphoglucomutase / phosphopentomutase: PGM2 (135178303).
3) D-Glucose 1-phosphate => UDP-glucose. UTP + D-Glucose 1-phosphate <=> Diphosphate + UDP-glucose (R00289, EC 2.7.7.9). Catalysed by UTP--glucose-1-phosphate uridylyltransferase: UGP2 (135176880).

## GDP-Man biosynthesis, Man => GDP-Man (module M01015, complete in this genome)
1) D-Mannose => D-Mannose 6-phosphate. ATP + D-Mannose <=> ADP + D-Mannose 6-phosphate (R01326, EC 2.7.1.1). Catalysed by hexokinase: HK1.
2) D-Mannose 6-phosphate <=> D-Mannose 1-phosphate (R01818, EC 5.4.2.8). Catalysed by phosphomannomutase: PMM2 (135180546), PMM1 (135181780).
3) D-Mannose 1-phosphate => GDP-mannose. GTP + D-Mannose 1-phosphate <=> Diphosphate + GDP-mannose (R00885, EC 2.7.7.13). Catalysed by mannose-1-phosphate guanylyltransferase: GMPPB (135182370), GMPPA (135186613).

## UDP-Gal biosynthesis, Gal => UDP-Gal (module M00554, complete in this genome)
1) alpha-D-Galactose => alpha-D-Galactose 1-phosphate. ATP + alpha-D-Galactose <=> ADP + alpha-D-Galactose 1-phosphate (R01092, EC 2.7.1.6). Catalysed by galactokinase: GALK1 (135179329).
2) alpha-D-Galactose 1-phosphate => UDP-alpha-D-galactose. UDP-glucose + alpha-D-Galactose 1-phosphate <=> D-Glucose 1-phosphate + UDP-alpha-D-galactose (R00955, EC 2.7.7.12). Catalysed by UDPglucose--hexose-1-phosphate uridylyltransferase: GALT (135193027).

## GDP-L-Fuc biosynthesis, GDP-Man => GDP-L-Fuc (module M01016, complete in this genome)
1) GDP-mannose => GDP-4-dehydro-6-deoxy-D-mannose. GDP-mannose <=> GDP-4-dehydro-6-deoxy-D-mannose + H2O (R00888, EC 4.2.1.47). Catalysed by GDPmannose 4,6-dehydratase: GMDS (135184895).
2) GDP-4-dehydro-6-deoxy-D-mannose => GDP-L-fucose. GDP-L-fucose + NADP+ <=> GDP-4-dehydro-6-deoxy-D-mannose + NADPH + H+ (R05692, EC 1.1.1.271). Catalysed by GDP-L-fucose synthase: GFUS (135181335).

## UDP-Xyl/L-Ara biosynthesis, UDP-Glc => UDP-Xyl => UDP-L-Ala (module M00997, partly present)
1) UDP-glucose => UDP-glucuronate. UDP-glucose + H2O + 2 NAD+ <=> UDP-glucuronate + 2 NADH + 2 H+ (R00286, EC 1.1.1.22). Catalysed by UDPglucose 6-dehydrogenase: UGDH (135178314).
2) UDP-glucuronate => UDP-D-xylose. UDP-glucuronate <=> UDP-D-xylose + CO2 (R01384, EC 4.1.1.35). Catalysed by UDP-glucuronate decarboxylase: UXS1 (135175479).
3) UDP-D-xylose <=> UDP-L-arabinose. Reaction R01473.

## Further reactions
- dTDP-glucose => dTDP-4-oxo-6-deoxy-D-glucose. dTDP-glucose <=> dTDP-4-oxo-6-deoxy-D-glucose + H2O (R06513, EC 4.2.1.46). Catalysed by dTDP-glucose 4,6-dehydratase: TGDS (135175576).
- D-Fructose 6-phosphate <=> D-Mannose 6-phosphate. D-Mannose 6-phosphate <=> D-Fructose 6-phosphate (R00772, EC 5.3.1.8). Catalysed by mannose-6-phosphate isomerase: MPI (135182814).
- N-Acetyl-alpha-D-galactosamine 1-phosphate => UDP-N-acetyl-D-galactosamine. UTP + N-Acetyl-alpha-D-galactosamine 1-phosphate <=> Diphosphate + UDP-N-acetyl-D-galactosamine (R10183, EC 2.7.7.83). Catalysed by UDP-N-acetylglucosamine/UDP-N-acetylgalactosamine diphosphorylase: UAP1.
- D-Mannose 6-phosphate => 3-Deoxy-D-glycero-D-galacto-non-2-ulopyranosonate 9-phosphate. Phosphoenolpyruvate + D-Mannose 6-phosphate + H2O <=> 3-Deoxy-D-glycero-D-galacto-non-2-ulopyranosonate 9-phosphate + Orthophosphate (R11439, EC 2.5.1.132). Catalysed by sialic acid synthase: NANS.
- 3-Deoxy-D-glycero-D-galacto-non-2-ulopyranosonate => CMP-3-deoxy-D-glycero-D-galacto-non-2-ulopyranosonate. CTP + 3-Deoxy-D-glycero-D-galacto-non-2-ulopyranosonate <=> Diphosphate + CMP-3-deoxy-D-glycero-D-galacto-non-2-ulopyranosonate (R11441, EC 2.7.7.92). Catalysed by N-acylneuraminate/3-deoxy-D-glycero-D-galacto-nononate cytidylyltransferase: CMAS.
- myo-Inositol => D-Glucuronate. myo-Inositol + Oxygen <=> D-Glucuronate + H2O (R01184, EC 1.13.99.1). Catalysed by inositol oxygenase: MIOX (135175162).
- N-Acetyl-D-glucosamine => N-Acetyl-D-glucosamine 6-phosphate. ATP + N-Acetyl-D-glucosamine <=> ADP + N-Acetyl-D-glucosamine 6-phosphate (R01201, EC 2.7.1.59). Catalysed by N-acetylglucosamine kinase: NAGK (135179433).
- UDP-glucose <=> UDP-alpha-D-galactose (R00291, EC 5.1.3.2). Catalysed by UDP-glucose 4-epimerase: GALE (135190992).
- L-Fucose 1-phosphate => GDP-L-fucose. GTP + L-Fucose 1-phosphate <=> Diphosphate + GDP-L-fucose (R01951, EC 2.7.7.30). Catalysed by fucose-1-phosphate guanylyltransferase: 135177483.
- alpha-D-Glucose 6-phosphate <=> D-Fructose 6-phosphate (R13199, EC 5.3.1.9). Catalysed by glucose-6-phosphate isomerase: GPI (135184291).
- D-Fructose => D-Fructose 6-phosphate. ATP + D-Fructose <=> ADP + D-Fructose 6-phosphate (R00760, EC 2.7.1.1). Catalysed by hexokinase: HK1.
- D-Glucosamine => D-Glucosamine 6-phosphate. ATP + D-Glucosamine <=> ADP + D-Glucosamine 6-phosphate (R01961, EC 2.7.1.1). Catalysed by hexokinase: HK1.
- N-Acetyl-D-galactosamine => N-Acetyl-alpha-D-galactosamine 1-phosphate. N-Acetyl-D-galactosamine + ATP <=> N-Acetyl-alpha-D-galactosamine 1-phosphate + ADP (R08967, EC 2.7.1.157). Catalysed by N-acetylgalactosamine kinase: GALK2 (135182982).

## Modules complete in this genome
- UDP-Glc biosynthesis, Glc => UDP-Glc (M00549)
- UDP-Gal biosynthesis, Gal => UDP-Gal (M00554)
- UDP-GlcNAc biosynthesis, eukaryotes, Fru-6P => UDP-GlcNAc (M00892)
- CMP-Neu5Ac/Neu5Gc biosynthesis, animals, UDP-GlcNAc => CMP-Neu5Ac => CMP-Neu5Gc (M00955)
- GDP-L-Fuc biosynthesis, GDP-Man => GDP-L-Fuc (M01016)
- UDP-GlcNAc biosynthesis, GlcNAc => UDP-GlcNAc (M01003)
- GDP-Man biosynthesis, Man => GDP-Man (M01015)
- GDP-Man biosynthesis, Fru-6P => GDP-Man (M01000)
